Cobalamin transport and metabolism - Halobacterium salinarum R1
KEGG pathway hsl04980
Organism: Halobacterium salinarum R1 (Prokaryotes > Archaea > Methanobacteriota > Halobacterium)
The steps and any description are KEGG's general ones. This genome's genes are matched to them by orthology.
Class: Organismal Systems > Digestive system

## Interactions and regulation (reference wiring, genes placed by orthology)
pduO activates Cob(II)alamin by binding.
Cobamide coenzyme binds ygfD.

## Genes
pduO (OE_3203R): ATP:cob(I)alamin adenosyltransferase [K00798; EC 2.5.1.17]
ygfD (OE_2006F): YgfD family GTPase [K07588; EC 3.6.5.-]
